Organism: Homo sapiens
Category: Metabolite Pathway / Metabolic

Summary:
A triglyceride (TG, triacylglycerol, TAG, or triacylglyceride) is an ester derived from glycerol and three fatty acids. Triglycerides are the main constituents of body fat in humans and other animals, as well as vegetable fat. They are also present in the blood to enable the bidirectional transference of adipose fat and blood glucose from the liver, and are a major component of human skin oils. (Wikipedia) De novo biosynthesis of triglycerides is also known as the phosphatidic acid pathway, and it is mainly associated with the liver and adipose tissue. All membrane-localized enzymes are coloured dark green in the image. First, dihydroxyacetone phosphate (or glycerone phosphate) from glycolysis is used by the cytosolic enzyme glycerol-3-phosphate dehydrogenase [NAD(+)] to synthesize sn-glycerol 3-phosphate. Second, the mitochondrial outer membrane enzyme glycerol-3-phosphate acyltransferase esterifies an acyl-group to the sn-1 position of sn-glycerol 3-phosphate to form 1-acyl-sn-glycerol 3-phosphate (lysophosphatidic acid or LPA). The next three steps are localized to the endoplasmic reticulum membrane. The enzyme 1-acyl-sn-glycerol-3-phosphate acyltransferase converts LPA into phosphatidic acid (1,2-diacyl-sn-glycerol 3-phosphate) by esterifying an acyl-group to the sn-2 position of the glycerol backbone. Next, magnesium-dependent phosphatidate phosphatase catalyzes the conversion of phosphatidic acid into diacylglycerol. Last, the enzyme diacylglycerol O-acyltransferase synthesizes triacylglycerol from diacylglycerol and a fatty acyl-CoA.

Reactions and transport:
1. NADH + Dihydroxyacetone phosphate + Hydrogen Ion => NAD + Glycerol 3-phosphate; catalysed by Glycerol-3-phosphate dehydrogenase [NAD(+)], cytoplasmic (GPD1)
2. Palmitoleyl-CoA + Glycerol 3-phosphate => Coenzyme A + LPA(16:1(9Z)/0:0); catalysed by Glycerol-3-phosphate acyltransferase 1, mitochondrial (GPAM)
3. Osbondoyl-CoA + LPA(16:1(9Z)/0:0) => Coenzyme A + PA(16:1(9Z)/22:5(4Z,7Z,10Z,13Z,16Z)); catalysed by 1-acyl-sn-glycerol-3-phosphate acyltransferase alpha (AGPAT1)
4. PA(16:1(9Z)/22:5(4Z,7Z,10Z,13Z,16Z)) + Water => DG(16:1(9Z)/22:5(4Z,7Z,10Z,13Z,16Z)/0:0) + Phosphate; catalysed by Phosphatidate phosphatase LPIN1 (LPIN1)
5. DG(16:1(9Z)/22:5(4Z,7Z,10Z,13Z,16Z)/0:0) + Palmitoleyl-CoA => Coenzyme A + TG(16:1(9Z)/22:5(4Z,7Z,10Z,13Z,16Z)/16:1(9Z)); catalysed by Diacylglycerol O-acyltransferase 1 (DGAT1)

Linked pathways:
Glycolysis via Dihydroxyacetone phosphate

Proteins:
Glycerol-3-phosphate acyltransferase 1, mitochondrial (GPAM, Q9HCL2); Glycerol-3-phosphate dehydrogenase [NAD(+)], cytoplasmic (GPD1, P21695); 1-acyl-sn-glycerol-3-phosphate acyltransferase alpha (AGPAT1, Q99943); Diacylglycerol O-acyltransferase 1 (DGAT1, O75907); Phosphatidate phosphatase LPIN1 (LPIN1, Q14693)

Metabolites:
Coenzyme A; DG(16:1(9Z)/22:5(4Z,7Z,10Z,13Z,16Z)/0:0); Dihydroxyacetone phosphate; Glycerol 3-phosphate; Hydrogen Ion; LPA(16:1(9Z)/0:0); NAD; NADH; Osbondoyl-CoA; PA(16:1(9Z)/22:5(4Z,7Z,10Z,13Z,16Z)); Palmitoleyl-CoA; Phosphate; TG(16:1(9Z)/22:5(4Z,7Z,10Z,13Z,16Z)/16:1(9Z)); Water

References:
PMID 18238778, PMID 21873652, PMID 16214399, PMID 8944226, PMID 24549054, PMID 7772607, PMID 14702039, PMID 17974005

Pathway: De Novo Triacylglycerol Biosynthesis TG(16:1(9Z)/22:5(4Z,7Z,10Z,13Z,16Z)/16:1(9Z)) (SMP0021532, PW022407)